# Cell cycle - Caulobacter - Sphingobium sp. MI1205
KEGG pathway spmi04112
Organism: Sphingobium sp. MI1205 (Prokaryotes > Bacteria > Alphaproteobacteria > Sphingobium)
Projected from a reference pathway through KEGG orthologs, so not all of it need apply to this organism.
Class: Cellular Processes > Cell growth and death

[Interactions and regulation (reference wiring, genes placed by orthology)]
  dnaA induces expression of K663_10760 [gcrA] and K663_06640 [dnaB].
  K663_10760 [gcrA] induces expression of K663_06590 [ctrA].
  K663_10760 [gcrA] represses expression of K663_06640 [dnaB].
  K663_06590 [ctrA] induces expression of K663_00395 [divK], K663_12045 [ftsQ], K663_12035 [ftsZ], K663_12040 [ftsA], K663_12070 [ftsW], murG, K663_12290 [ccrM], K663_05505 [flp] group (K663_05505 [flp], K663_05510 [flp], K663_10415 [flp], K663_18511 [flp]) and K663_11095 [rcdA].
  K663_00395 [divK] inhibits K663_15005 [cckA].
  K663_15005 [cckA] activates K663_09330 [chpT] by phosphorylation.
  K663_09330 [chpT] activates K663_06590 [ctrA] by phosphorylation.
  K663_09330 [chpT] inhibits K663_12375 [cpdR] by phosphorylation.
  K663_07225 [lon] inhibits K663_12290 [ccrM].
  The complex of clpP + clpX inhibits K663_06590 [ctrA].
  The complex of clpP + clpX inhibits K663_12375 [cpdR].

[Genes]
  K663_07225: ATP-dependent protease La [K01338; EC 3.4.21.53]
  clpP (K663_09360): ATP-dependent Clp protease proteolytic subunit [K01358; EC 3.4.21.92]
  dnaA (K663_14310): chromosomal replication initiation protein [K02313]
  K663_06640: replicative DNA helicase [K02314; EC 5.6.2.3]
  murG (K663_12065): undecaprenyldiphospho-muramoylpentapeptide beta-N-acetylglucosaminyltransferase [K02563; EC 2.4.1.227]
  K663_05505: putative pilin Flp [K02651]
  K663_05510: putative pilin Flp [K02651]
  K663_10415: Flp pilus assembly protein pilin Flp [K02651]
  K663_18511: hypothetical protein [K02651]
  K663_12035: cell division protein FtsZ [K03531]
  clpX (K663_09355): ATP-dependent protease ATP-binding subunit ClpX [K03544]
  K663_12070: cell division protein FtsW [K03588; EC 2.4.99.28]
  K663_12045: cell division protein FtsQ [K03589]
  K663_12040: cell division protein FtsA [K03590]
  K663_07560: aspartyl protease family protein [K06985]
  K663_00395: CheY-like response regulator [K11443]
  K663_05445: membrane-associated zinc metalloprotease [K11749; EC 3.4.24.-]
  K663_12290: putative adenine-specific DNA-methyltransferase [K13581; EC 2.1.1.72]
  K663_10760: GcrA cell cycle regulator [K13583]
  K663_06590: winged helix family two component transcriptional regulator [K13584]
  K663_15005: multi-sensor hybrid histidine kinase [K13587; EC 2.7.13.3]
  K663_09330: hypothetical protein [K13588]
  K663_12375: N-formylglutamate amidohydrolase [K13589]
  K663_11095: regulator of CtrA degradation [K13592]
